One subsystem of AGORA2 Streptococcus agalactiae GB00984, a genome-scale metabolic model of Streptococcus agalactiae GB00984, version 2.01: 4 reactions and 7 genes.

1. Retinol Dehydrogenase (All-Trans), EC 1.1.1.1, 1.1.1.105
   NAD+ + All-trans-Retinol <=> H+ + NADH + All-trans-Retinal  (cytosol)
   Genes: SAG0375_RS117305 or SAG0375_RS120895 or SAG0375_RS117310 or QOR44_RS07990

2. Retinol Isomerase (11-Cis), EC 5.2.1.7
   All-trans-Retinol <=> 11-cis-retinol  (cytosol)
   Genes: tpiA

3. Long-Chain-Alcohol O-Fatty-Acyltransferase, EC 2.3.1.75, 2.3.1.76, 2.3.1.135
   Palmitoyl-CoA (n-C16:0CoA) + 11-cis-retinol <=> 11-Cis-Retinyl-Palmitate + CoA  (cytosol)
   Genes: SAG0375_RS121175 or WP_032457461.1

4. Acyl-CoA:retinol O-acyltransferase
   Acyl coenzyme A + All-trans-Retinol <=> Retinyl Ester + CoA + H+  (cytosol)
   Genes: SAG0375_RS121175 or WP_032457461.1

Subsystem: Vitamin A metabolism